MGYG000318321.gff (ParkinsonLab/ChickenGIT_modeling): tetrahydrofolate biosynthesis
Organism: an organism or community that the file does not name
4 reactions and 2 genes.

1. 10-Formyltetrahydrofolate:L-glutamate ligase (ADP-forming) (rxn01210_c0), EC 6.3.2.12
   ATP + L-Glutamate + 10-Formyltetrahydrofolate => H+ + ADP + Phosphate + 10-Formyl-THF-L-glutamate  (cytosol)
   Genes: MGYG000318321_27_14812_15894

2. 2-amino-4-hydroxy-6-hydroxymethyl-7,8-dihydropteridine:4-aminobenzoate 2-amino-4-hydroxydihydropteridine-6-methenyltransferase (rxn02200_c0), EC 2.5.1.15
   ABEE + 6-hydroxymethyl dihydropterin => H2O + Dihydropteroate  (cytosol)
   Genes: MGYG000318321_27_17035_17799

3. 7,8-dihydropteroate:L-glutamate ligase (ADP-forming) (rxn01603_c0), EC 6.3.2.12
   ATP + L-Glutamate + Dihydropteroate => H+ + ADP + Phosphate + Dihydrofolate  (cytosol)
   Genes: MGYG000318321_27_14812_15894

4. 2-amino-4-hydroxy-6-hydroxymethyl-7,8-dihydropteridine-diphosphate:4-aminobenzoate 2-amino-4-hydroxydihydropteridine-6-methenyltransferase (rxn02201_c0), EC 2.5.1.15
   ABEE + 2-Amino-4-hydroxy-6-hydroxymethyl-7-8-dihydropteridinediphosphate => H+ + PPi + Dihydropteroate  (cytosol)
   Genes: MGYG000318321_27_17035_17799

Genes: MGYG000318321_27_14812_15894, MGYG000318321_27_17035_17799